One subsystem of Gut microbiome atlas model msp_1049, a genome-scale metabolic model of [Clostridium] sp. CAG:451 (metagenomic species pangenome msp_1049): 5 reactions.
The model file names no subsystems; reactions are grouped by the subsystem or pathway that their identifiers have in BiGG, VMH, KEGG or MetaCyc, so a group may be only a fragment of its pathway.

1. myo-Inositol:NAD+ 2-oxidoreductase, EC 1.1.1.18
   NADH + H+ + 2-Inosose -> NAD + L-Inositol  (cytosol)

2. dTTP:alpha-D-glucose-1-phosphate thymidylyltransferase, EC 2.7.7.24, 2.7.7.33
   Glucose-1-phosphate + TTP <-> PPi + dTDPglucose  (cytosol)

3. dTDPglucose 4,6-hydro-lyase, EC 4.2.1.46
   dTDPglucose -> H2O + dTDP-4-oxo-6-deoxy-D-glucose  (cytosol)

4. dTDP-4-dehydro-6-deoxy-D-glucose 3,5-epimerase, EC 5.1.3.13
   dTDP-4-oxo-6-deoxy-D-glucose <-> dTDP-4-oxo-L-rhamnose  (cytosol)

5. dTDP-6-deoxy-L-mannose:NADP+ 4-oxidoreductase, EC 1.1.1.133
   NADPH + H+ + dTDP-4-oxo-L-rhamnose -> NADP + dTDP-rhamnose  (cytosol)

Subsystem: Streptomycin biosynthesis